One subsystem of Lactobacillus mali KCTC 3596 = DSM 20444 (Tjmoutinho/Lactobacillus), a genome-scale metabolic model of Liquorilactobacillus mali KCTC 3596 = DSM 20444: 45 reactions and 41 genes.
The model file names no subsystems; reactions are grouped by the subsystem or pathway that their identifiers have in BiGG, VMH, KEGG or MetaCyc, so a group may be only a fragment of its pathway.

reaction | equation | compartment | EC | gene rule | PMID
ATP phosphohydrolase (protein-secreting) | H2O + ATP => ADP + Phosphate + H+ | cytosol | 3.6.1.15, 3.6.1.3, 3.6.1.5 | 1046596_._4_._peg_._1146 or 1046596_._4_._peg_._1831 or 1046596_._4_._peg_._2417 | -
guanosine-3',5'-bis(diphosphate) 3'-diphosphohydrolase | H2O + Guanosine 3',5'-bis(diphosphate) => PPi + GDP | cytosol | 3.1.7.2 | 1046596_._4_._peg_._737 | -
ATP:AMP phosphotransferase | ATP + AMP + H+ <=> 2 ADP | cytosol | 2.7.4.3 | 1046596_._4_._peg_._2128 | -
2'-Deoxyguanosine 5'-triphosphate:oxydized-thioredoxin 2'-oxidoreductase | GTP + trdrd => H2O + dGTP + trdox | cytosol | 1.17.4.2 | 1046596_._4_._peg_._136 | -
ATP:dGDP phosphotransferase | ATP + dGDP <=> ADP + dGTP | cytosol | 2.7.4.6 | 1046596_._4_._peg_._552 | -
ATP:deoxyguanosine 5'-phosphotransferase | ATP + Deoxyguanosine <=> ADP + H+ + dGMP | cytosol | 2.7.1.113 | ((1046596_._4_._peg_._1363 or 1046596_._4_._peg_._2274) and (1046596_._4_._peg_._1363 or 1046596_._4_._peg_._2274)) or (1046596_._4_._peg_._1363 or 1046596_._4_._peg_._2274) | -
ATP:(d)GMP phosphotransferase | ATP + H+ + dGMP <=> ADP + dGDP | cytosol | 2.7.4.12, 2.7.4.8 | 1046596_._4_._peg_._1000 or 1046596_._4_._peg_._1000 | -
Adenosine ribohydrolase | H2O + Adenosine <=> D-Ribose + Adenine | cytosol | 3.2.2.1, 3.2.2.7, 3.2.2.8 | 1046596_._4_._peg_._1505 or 1046596_._4_._peg_._744 | -
Xanthosine ribohydrolase | H2O + Xanthosine <=> D-Ribose + XAN | cytosol | 3.2.2.1, 3.2.2.8 | 1046596_._4_._peg_._1505 or 1046596_._4_._peg_._744 | -
Inosine ribohydrolase | H2O + Inosine <=> D-Ribose + HYXN | cytosol | 3.2.2.1, 3.2.2.2, 3.2.2.8 | 1046596_._4_._peg_._1505 or 1046596_._4_._peg_._744 | -
Guanosine ribohydrolase | H2O + Guanosine <=> D-Ribose + Guanine | cytosol | 3.2.2.1, 3.2.2.8 | 1046596_._4_._peg_._1505 or 1046596_._4_._peg_._744 | -
GMP:diphosphate 5-phospho-alpha-D-ribosyltransferase | PRPP + Guanine => PPi + H+ + GMP | cytosol | 2.4.2.22, 2.4.2.7, 2.4.2.8 | 1046596_._4_._peg_._2476 | -
inosine-5'-phosphate:NADP+ oxidoreductase (aminating) | NADPH + 2 H+ + GMP => NADP + NH3 + IMP | cytosol | 1.6.6.8, 1.7.1.7 | 1046596_._4_._peg_._152 | -
IMP:L-aspartate ligase (GDP-forming) | GTP + L-Aspartate + IMP => Phosphate + GDP + 2 H+ + Adenylosuccinate | cytosol | 6.3.4.4 | 1046596_._4_._peg_._1406 | -
N6-(1,2-dicarboxyethyl)AMP AMP-lyase (fumarate-forming) | Adenylosuccinate <=> AMP + Fumarate | cytosol | 4.3.2.2 | 1046596_._4_._peg_._182 or 1046596_._4_._peg_._182 | -
1-(5'-Phosphoribosyl)-5-amino-4-(N-succinocarboxamide)-imidazole AMP-lyase | SAICAR <=> H+ + Fumarate + AICAR | cytosol | 4.3.2.2 | 1046596_._4_._peg_._182 or 1046596_._4_._peg_._182 | -
10-Formyltetrahydrofolate:5'-phosphoribosyl-5-amino-4-imidazolecarboxamide formyltransferase | 10-Formyltetrahydrofolate + AICAR <=> Tetrahydrofolate + FAICAR | cytosol | 2.1.2.3 | 1046596_._4_._peg_._190 and 1046596_._4_._peg_._190 | -
10-Formyltetrahydrofolate:5'-phosphoribosylglycinamide formyltransferase | 10-Formyltetrahydrofolate + GAR <=> H+ + Tetrahydrofolate + N-Formyl-GAR | cytosol | 2.1.2.2 | 1046596_._4_._peg_._189 or 1046596_._4_._peg_._189 | -
5'-Phosphoribosylformylglycinamide:L-glutamine amido-ligase (ADP-forming) | H2O + ATP + L-Glutamine + N-Formyl-GAR => ADP + Phosphate + L-Glutamate + H+ + 5'-Phosphoribosylformylglycinamidine | cytosol | 6.3.5.3 | 1046596_._4_._peg_._184 and 1046596_._4_._peg_._185 and 1046596_._4_._peg_._186 | -
2-(Formamido)-N1-(5-phosphoribosyl)acetamidine cyclo-ligase (ADP-forming) | ATP + 5'-Phosphoribosylformylglycinamidine <=> ADP + Phosphate + H+ + AIR | cytosol | 6.3.3.1 | 1046596_._4_._peg_._188 or 1046596_._4_._peg_._188 | -
IMP 1,2-hydrolase (decyclizing) | H2O + IMP <=> FAICAR | cytosol | 2.1.2.3, 3.5.4.10 | 1046596_._4_._peg_._190 and 1046596_._4_._peg_._190 | -
IMP:NAD+ oxidoreductase | H2O + NAD + IMP <=> NADH + H+ + XMP | cytosol | 1.1.1.205 | 1046596_._4_._peg_._1680 | -
ATP:GMP phosphotransferase | ATP + H+ + GMP <=> ADP + GDP | cytosol | 2.7.4.8 | 1046596_._4_._peg_._1000 or 1046596_._4_._peg_._1000 | -
Guanine aminohydrolase | H2O + H+ + Guanine => NH3 + XAN | cytosol | 3.5.4.3 | 1046596_._4_._peg_._1952 | -
XMP:pyrophosphate phosphoribosyltransferase | PRPP + XAN => PPi + H+ + XMP | cytosol | 2.4.2.22, 2.4.2.8 | 1046596_._4_._peg_._2476 or 1046596_._4_._peg_._2093 | -
IMP:diphosphate phospho-D-ribosyltransferase | PRPP + HYXN => PPi + H+ + IMP | cytosol | 2.4.2.8 | 1046596_._4_._peg_._2476 | -
AMP:diphosphate phospho-D-ribosyltransferase | PRPP + Adenine => PPi + AMP + H+ | cytosol | 2.4.2.7, 2.4.2.8 | 1046596_._4_._peg_._1015 | -
5-phosphoribosylamine:diphosphate phospho-alpha-D-ribosyltransferase (glutamate-amidating) | H2O + L-Glutamine + PRPP => PPi + L-Glutamate + H+ + 5-Phosphoribosylamine | cytosol | 2.4.2.14 | 1046596_._4_._peg_._187 or 1046596_._4_._peg_._1894 | -
5-Phospho-D-ribosylamine:glycine ligase (ADP-forming) | ATP + Glycine + 5-Phosphoribosylamine => ADP + Phosphate + H+ + GAR | cytosol | 6.3.4.13 | 1046596_._4_._peg_._191 | -
ATP:GDP phosphotransferase | ATP + GDP <=> ADP + GTP | cytosol | 2.7.4.6 | 1046596_._4_._peg_._552 | -
1-(5-Phosphoribosyl)-5-amino-4-carboxyimidazole:L-aspartate ligase (ADP-forming) | ATP + L-Aspartate + 5'-Phosphoribosyl-4-carboxy-5-aminoimidazole => ADP + Phosphate + H+ + SAICAR | cytosol | 6.3.2.6 | 1046596_._4_._peg_._183 or 1046596_._4_._peg_._188 | -
ATP:IDP phosphotransferase | ATP + IDP <=> ADP + ITP | cytosol | 2.7.4.6 | 1046596_._4_._peg_._552 | -
ADPribose ribophosphohydrolase | H2O + ADPribose => AMP + 2 H+ + ribose-5-phosphate | cytosol | 3.6.1.-, 3.6.1.13, 3.6.1.21 | 1046596_._4_._peg_._900 | -
ATP:deoxyadenosine 5'-phosphotransferase | ATP + Deoxyadenosine <=> ADP + H+ + dAMP | cytosol | 2.7.1.76 | (1046596_._4_._peg_._1363 or 1046596_._4_._peg_._2274) and (1046596_._4_._peg_._1363 or 1046596_._4_._peg_._2274) | -
ATP:dAMP phosphotransferase | ATP + H+ + dAMP <=> ADP + dADP | cytosol | 2.7.4.11, 2.7.4.3 | 1046596_._4_._peg_._2128 | -
ATP:dADP phosphotransferase | ATP + dADP <=> ADP + dATP | cytosol | 2.7.4.6 | 1046596_._4_._peg_._552 | -
2'-Deoxyadenosine 5'-diphosphate:oxidized-thioredoxin 2'-oxidoreductase | ADP + trdrd => H2O + dADP + trdox | cytosol | 1.17.4.1 | (1046596_._4_._peg_._1442 or 1046596_._4_._peg_._39) and 1046596_._4_._peg_._37 and 1046596_._4_._peg_._38 | -
ATP:GTP 3'-diphosphotransferase | ATP + GTP <=> AMP + 2 H+ + Guanosine 5'-triphosphate,3'-diphosphate | cytosol | 2.7.6.5 | 1046596_._4_._peg_._737 or (1046596_._4_._peg_._146 or 1046596_._4_._peg_._1868) | -
2',3'-Cyclic AMP 3'-nucleotidohydrolase | H2O + 2',3'-Cyclic AMP => H+ + 3'-AMP | cytosol | 3.1.4.16 | 1046596_._4_._peg_._1398 or 1046596_._4_._peg_._1926 | -
2',3'-Cyclic GMP 3'-nucleotidohydrolase | H2O + 2',3'-Cyclic GMP => H+ + Gp | cytosol | 3.1.4.16 | 1046596_._4_._peg_._1398 or 1046596_._4_._peg_._1926 | -
ATP:adenosine 5'-phosphotransferase | ATP + Adenosine <=> ADP + AMP + H+ | cytosol | 2.7.1.20, 2.7.1.74 | 1046596_._4_._peg_._1048 | -
2'-Deoxyguanosine 5'-diphosphate:oxidized-thioredoxin 2'-oxidoreductase | GDP + trdrd => H2O + dGDP + trdox | cytosol | 1.17.4.1 | (1046596_._4_._peg_._1442 or 1046596_._4_._peg_._39) and 1046596_._4_._peg_._37 and 1046596_._4_._peg_._38 | -
5-Hydroxyisourate amidohydrolase | H2O + 5-Hydroxyisourate => H+ + 5-Hydroxy-2-oxo-4-ureido-2,5-dihydro-1H-imidazole-5-carboxylate | cytosol | 3.5.2.17 | 1046596_._4_._peg_._275 | -
rxn04457 | 5-Hydroxy-2-oxo-4-ureido-2,5-dihydro-1H-imidazole-5-carboxylate => CO2 + (R)-Allantoin | cytosol | - | - | -
2'-Deoxyadenosine 5'-triphosphate:oxydized-thioredoxin 2'-oxidoreductase | ATP + trdrd => H2O + dATP + trdox | cytosol | 1.17.4.2 | 1046596_._4_._peg_._136 | -

Subsystem: Purine metabolism